Starch and sucrose metabolism in Escherichia coli P0305260 2
Subsystem of AGORA2 Escherichia coli P0305260 2, a genome-scale metabolic model of Escherichia coli P0305260 2, version 2.01. It holds 21 reactions and 16 genes.

1. Amylomaltase (maltotriose) (AMALT1), EC 2.4.1.25
   Maltose + maltotriose => D-glucose + Maltotetraose  (cytosol)
   Genes: ECP03052602_RS19175

2. Maltose phosphorylase (MLTP4), EC 2.4.1.8
   Maltose + phosphate <=> beta D-Glucose 1-phosphate + D-glucose  (cytosol)
   Genes: ECP03052602_RS08240 and ECP03052602_RS08240

3. alpha,alpha-Trehalose:orthophosphate beta-D-glucosyltransferase (TREGLUDR2), EC 2.4.1.64
   phosphate + Trehalose <=> beta D-Glucose 1-phosphate + D-glucose  (cytosol)
   Genes: ECP03052602_RS08240 and ECP03052602_RS08240

4. Amylomaltase (maltotetraose) (AMALT2), EC 2.4.1.25
   Maltose + Maltotetraose => D-glucose + maltopentaose  (cytosol)
   Genes: ECP03052602_RS19175

5. Amylomaltase (maltopentaose) (AMALT3), EC 2.4.1.25
   Maltose + maltopentaose => D-glucose + Maltohexaose  (cytosol)
   Genes: ECP03052602_RS19175

6. Amylomaltase (maltohexaose) (AMALT4), EC 2.4.1.25
   Maltose + Maltohexaose => D-glucose + maltoheptaose  (cytosol)
   Genes: ECP03052602_RS19175

7. Maltodextrin phosphorylase (maltoheptaose) (MLTP3), EC 2.4.1.1
   maltoheptaose + phosphate <=> D-Glucose 1-phosphate + Maltohexaose  (cytosol)
   Genes: ECP03052602_RS19180

8. Maltodextrin phosphorylase (maltopentaose) (MLTP1), EC 2.4.1.1
   maltopentaose + phosphate <=> D-Glucose 1-phosphate + Maltotetraose  (cytosol)
   Genes: ECP03052602_RS19180

9. Maltodextrin phosphorylase (maltohexaose) (MLTP2), EC 2.4.1.1
   Maltohexaose + phosphate <=> D-Glucose 1-phosphate + maltopentaose  (cytosol)
   Genes: ECP03052602_RS19180

10. 1,4-beta-D-Glucan glucohydrolase, reversible (BGLAr), EC 3.2.1.21
   cellobiose + H2O <=> 2 beta D-glucose  (cytosol)
   Genes: ECP03052602_RS12425

11. beta-fructofuranosidase (FFSD), EC 3.2.1.26
   H2O + Sucrose 6-phosphate => D-Fructose + D-Glucose 6-phosphate  (cytosol)
   Genes: ECP03052602_RS00480

12. alpha,alpha-trehalose-phosphate synthase (UDP-forming) (TRE6PS), EC 2.4.1.15
   D-Glucose 6-phosphate + UDPglucose => H+ + alpha,alpha-Trehalose 6-phosphate + UDP  (cytosol)
   Genes: ECP03052602_RS11025

13. trehalose-6-phosphate hydrolase (TRE6PH), EC 3.2.1.93
   H2O + alpha,alpha-Trehalose 6-phosphate => D-Glucose 6-phosphate + D-glucose  (cytosol)
   Genes: ECP03052602_RS23730

14. trehalose-phosphatase (TRE6PP), EC 3.1.3.12
   H2O + alpha,alpha-Trehalose 6-phosphate => phosphate + Trehalose  (cytosol)
   Genes: ECP03052602_RS11030

15. Alpha, Alpha-Trehalase (TREH), EC 3.2.1.28
   H2O + Trehalose => 2 D-glucose  (cytosol)
   Genes: ECP03052602_RS07185 or ECP03052602_RS08880

16. glycogen synthase (ADPGlc) (GLCS1), EC 2.4.1.21
   ADP alpha-D-glucoside(2-) => ADP + Glycogen + H+  (cytosol)
   Genes: ECP03052602_RS19235

17. glycogen phosphorylase (GLCP)
   Glycogen + phosphate => D-Glucose 1-phosphate  (cytosol)
   Genes: ECP03052602_RS19180 or ECP03052602_RS19230

18. Alpha-Glucosidase (MALT), EC 3.2.1.20
   H2O + Maltose => 2 D-glucose  (cytosol)
   Genes: ECP03052602_RS03010

19. maltose-6-phosphate hydrolase (MALT6PH), EC 3.2.1.122
   H2O + Maltose 6-phosphate => D-Glucose 6-phosphate + D-glucose  (cytosol)
   Genes: ECP03052602_RS20770

20. maltose O-acetyltransferase (MALTATr), EC 2.3.1.79
   Acetyl-CoA + Maltose <=> Acetyl-maltose + CoA  (cytosol)
   Genes: ECP03052602_RS03295

21. UDPglucose Pyrophosphohydrolase (UDPGP), EC 3.6.1.45, 3.6.1.8, 3.6.1.9
   H2O + UDPglucose => D-Glucose 1-phosphate + 2 H+ + UMP  (cytosol)
   Genes: ECP03052602_RS03405